EMBL GEMs Erythrobacter litoralis DSM 8509: Purine and Pyrimidine Biosynthesis
Organism: Erythrobacter litoralis DSM 8509
23 reactions and 21 genes.
The model file names no subsystems; reactions are grouped by the subsystem or pathway that their identifiers have in BiGG, VMH, KEGG or MetaCyc, so a group may be only a fragment of its pathway.

1. Adenylosuccinate synthase (ADSS), EC 6.3.4.4
   L-Aspartate + GTP + IMP → N6-(1,2-Dicarboxyethyl)-AMP + GDP + 2 H+ + Phosphate  (cytosol)
   Genes: WP_034906961.1

2. Adenylsuccinate lyase (ADSL1r), EC 4.3.2.2
   N6-(1,2-Dicarboxyethyl)-AMP ⇌ AMP + Fumarate  (cytosol)
   Genes: WP_034904885.1

3. Adenylosuccinate lyase (ADSL2r), EC 4.3.2.2
   (S)-2-[5-Amino-1-(5-phospho-D-ribosyl)imidazole-4-carboxamido]succinate ⇌ 5-Amino-1-(5-Phospho-D-ribosyl)imidazole-4-carboxamide + Fumarate  (cytosol)
   Genes: WP_034904885.1

4. Phosphoribosylaminoimidazolecarboxamide formyltransferase (AICART), EC 2.1.2.3
   10-Formyltetrahydrofolate + 5-Amino-1-(5-Phospho-D-ribosyl)imidazole-4-carboxamide ⇌ 5-Formamido-1-(5-phospho-D-ribosyl)imidazole-4-carboxamide + 5,6,7,8-Tetrahydrofolate  (cytosol)
   Genes: WP_034902515.1

5. IMP cyclohydrolase (IMPC), EC 3.5.4.10
   H2O + IMP ⇌ 5-Formamido-1-(5-phospho-D-ribosyl)imidazole-4-carboxamide  (cytosol)
   Genes: WP_034902515.1

6. Phosphoribosylglycinamide formyltransferase (GARFT), EC 2.1.2.2
   10-Formyltetrahydrofolate + N1-(5-Phospho-D-ribosyl)glycinamide ⇌ N2-Formyl-N1-(5-phospho-D-ribosyl)glycinamide + H+ + 5,6,7,8-Tetrahydrofolate  (cytosol)
   Genes: WP_034904006.1 or WP_034906622.1

7. Phosphoribosylformylglycinamidine synthase (PRFGS), EC 6.3.5.3
   ATP + N2-Formyl-N1-(5-phospho-D-ribosyl)glycinamide + L-Glutamine + H2O → ADP + 2-(Formamido)-N1-(5-phospho-D-ribosyl)acetamidine + L-Glutamate + H+ + Phosphate  (cytosol)
   Genes: WP_034901279.1

8. Phosphoribosylaminoimidazole synthase (PRAIS), EC 6.3.3.1
   ATP + 2-(Formamido)-N1-(5-phospho-D-ribosyl)acetamidine → ADP + 5-amino-1-(5-phospho-D-ribosyl)imidazole + 2 H+ + Phosphate  (cytosol)
   Genes: WP_034904003.1

9. Phosphoribosylaminoimidazole carboxylase (AIRC2), EC 6.3.4.18
   5-amino-1-(5-phospho-D-ribosyl)imidazole + ATP + Bicarbonate → 5-phosphoribosyl-5-carboxyaminoimidazole + ADP + H+ + Phosphate  (cytosol)
   Genes: WP_034905876.1

10. Phosphoribosylaminoimidazole carboxylase (mutase rxn) (AIRC3), EC 5.4.99.18
   5-amino-1-(5-phospho-D-ribosyl)imidazole-4-carboxylate ⇌ 5-phosphoribosyl-5-carboxyaminoimidazole  (cytosol)
   Genes: WP_034905874.1

11. Aspartate carbamoyltransferase (ASPCT), EC 2.1.3.2
   L-Aspartate + Carbamoyl phosphate → N-Carbamoyl-L-aspartate + H+ + Phosphate  (cytosol)
   Genes: WP_034903241.1

12. Dihydroorotase (DHORTS), EC 3.5.2.3
   (S)-Dihydroorotate + H2O ⇌ N-Carbamoyl-L-aspartate + H+  (cytosol)
   Genes: WP_034900680.1 or WP_034903244.1

13. CTP synthase (glutamine) (CTPS2), EC 6.3.4.2
   ATP + L-Glutamine + H2O + UTP → ADP + CTP + L-Glutamate + 2 H+ + Phosphate  (cytosol)
   Genes: WP_034901601.1

14. Dihydoorotic acid dehydrogenase (quinone8) (DHORD2)
   (S)-Dihydroorotate + Ubiquinone-8 → Orotate + Ubiquinol-8  (cytosol)

15. Orotate phosphoribosyltransferase (ORPT), EC 2.4.2.10
   Orotidine 5'-phosphate + Diphosphate ⇌ Orotate + 5-Phospho-alpha-D-ribose 1-diphosphate  (cytosol)
   Genes: WP_034900652.1

16. Glutamine phosphoribosyldiphosphate amidotransferase (GLUPRT), EC 2.4.2.14
   L-Glutamine + H2O + 5-Phospho-alpha-D-ribose 1-diphosphate → L-Glutamate + Diphosphate + 5-Phospho-beta-D-ribosylamine  (cytosol)
   Genes: WP_051698139.1

17. Phosphoribosylglycinamide synthase (PRAGSr), EC 6.3.4.13
   ATP + Glycine + 5-Phospho-beta-D-ribosylamine ⇌ ADP + N1-(5-Phospho-D-ribosyl)glycinamide + H+ + Phosphate  (cytosol)
   Genes: WP_034902560.1 or WP_034904003.1

18. GAR transformylase-T (GART), EC 2.1.2.-
   ATP + Formate + N1-(5-Phospho-D-ribosyl)glycinamide → ADP + N2-Formyl-N1-(5-phospho-D-ribosyl)glycinamide + H+ + Phosphate  (cytosol)
   Genes: WP_034906622.1

19. IMP dehydrogenase (IMPD), EC 1.1.1.205
   H2O + IMP + NAD+ → H+ + NADH + Xanthosine 5'-phosphate  (cytosol)
   Genes: WP_034902660.1 or WP_034904801.1

20. GMP synthase (GMPS), EC 6.3.5.2
   ATP + Ammonium + Xanthosine 5'-phosphate → AMP + GMP + 2 H+ + Diphosphate  (cytosol)
   Genes: WP_034902183.1

21. GMP synthase (GMPS2), EC 6.3.5.2
   ATP + L-Glutamine + H2O + Xanthosine 5'-phosphate → AMP + L-Glutamate + GMP + 2 H+ + Diphosphate  (cytosol)
   Genes: WP_034902183.1

22. Orotidine-5'-phosphate decarboxylase (OMPDC), EC 4.1.1.23
   H+ + Orotidine 5'-phosphate → CO2 + UMP  (cytosol)
   Genes: WP_034905200.1

23. Phosphoribosylaminoimidazolesuccinocarboxamide synthase (PRASCSi), EC 6.3.2.6
   5-amino-1-(5-phospho-D-ribosyl)imidazole-4-carboxylate + L-Aspartate + ATP → (S)-2-[5-Amino-1-(5-phospho-D-ribosyl)imidazole-4-carboxamido]succinate + ADP + H+ + Phosphate  (cytosol)
   Genes: WP_034900586.1